beta-Alanine metabolism in Mycoplasma hyopneumoniae (strain 7448)
Subsystem of Path2Models BMID000000140231, a genome-scale metabolic model of Mycoplasma hyopneumoniae (strain 7448). It holds 2 reactions and 1 gene.
The model assigns no subsystems; reactions are grouped by the KEGG pathway of their KEGG reaction, so a group may be only a fragment of its pathway. Arrows are two-way because the pipeline did not curate directions.

- CoA + 3-oxopropanoate + NAD(+) <-> NADH(2-) + CO(2) + acetyl-CoA(4-) in the intracellular. 3-Oxopropanoate:NAD+ oxidoreductase (decarboxylating, CoA-acetylating) (EC 1.2.1.-, 1.2.1.18, 1.2.1.27), encoded by MHP7448_0225. KEGG R00705.
- CO(2) + acetyl-CoA(4-) + NADPH <-> CoA + 3-oxopropanoate + NADP(+) in the intracellular. 3-Oxopropanoate:NADP+ oxidoreductase (decarboxylating, CoA-acetylating) (EC 1.2.1.-, 1.2.1.18), encoded by MHP7448_0225. KEGG R00706.